Pathway: Nitrogen cycle - Streptomyces qinzhouensis
KEGG pathway sqz01310
Organism: Streptomyces qinzhouensis (Prokaryotes > Bacteria > Actinomycetota > Streptomyces)
Projected from a reference pathway through KEGG orthologs, so not all of it need apply to this organism.
Class: Pathway map

This map is essentially the same as map00910 Nitrogen metabolism, but an emphasis here is how chemical compounds are transformed as a biogeochemical cycle and how different microorganisms are involved in specific transformation processes represented by KEGG module M numbers. They include: nitrogen fixation of converting atmospheric nitrogen to ammonia by diazotrophs, such as Rhizobium and Klebsiella, nitrification or oxidation of ammonia to nitrite and nitrate by denitrifying bacteria, such as Nitrosospira, denitrification or reduction of nitrate ultimately to molecular nitrogen by denitrifying bacteria, such as Pseudomonas, dissimilatory nitrate reduction from nitrate to ammonia by many bacteria including Enterobacteria, and annamox or anaerobic ammonium oxidation for conversion of nitrite and ammonium ion directly to molecular nitrogen by certain Planctomycetota. In the nitrogen cycle, eukaryotes are involved only in the energy-consuming assimilatory nitrate reduction. More details of organism groups responsible for each transformation step can be viewed from Taxonomy mapping.

Reactions
Nitrate => Nitrite. Nitrite + Acceptor + H2O <=> Nitrate + Reduced acceptor (R00798, EC 1.7.99.-). Catalysed by assimilatory nitrate reductase catalytic subunit: FQU76_12780.
